test (samseaver/omic_amn_mm), a genome-scale metabolic model of Arabidopsis thaliana: subsystems with one or two reactions
The model file names no subsystems; reactions are grouped by the subsystem or pathway that their identifiers have in BiGG, VMH, KEGG or MetaCyc, so a group may be only a fragment of its pathway.

(aminomethyl)phosphonate degradation
1. Pyrophosphate phosphohydrolase, EC 3.6.1.1
   H2O + PPi => 2 Phosphate + H+  (stroma)
   Genes: PPa6 [AT5G09650]
2. Pyrophosphate phosphohydrolase, EC 3.6.1.1
   2 Phosphate + H+ => H2O + PPi  (stroma)

Nitrogen metabolism
1. Carbonic acid hydro-lyase, EC 4.2.1.1
   H2O + CO2 => H+ + H2CO3  (stroma)
2. Carbonic acid hydro-lyase, EC 4.2.1.1
   H+ + H2CO3 => H2O + CO2  (stroma)
   Genes: CA2 [AT5G14740] or CA1 [AT3G01500]

pyruvate fermentation to acetate and lactate I
1. pyruvate:NAD+ 2-oxidoreductase (CoA-acetylating), EC 1.2.1.-, 1.2.1.M10, 1.2.4.1
   NAD + CoA + Pyruvate => NADH + CO2 + Acetyl-CoA  (cytosol)
   Genes: MAB1 [AT5G50850] and (AT1G54220 or LTA3 [AT3G52200] or AT3G13930) and (IAR4 [AT1G24180] or E1 ALPHA [AT1G59900]) and (mtLPD2 [AT3G17240] or mtLPD1 [AT1G48030])
2. pyruvate:NAD+ 2-oxidoreductase (CoA-acetylating), EC 1.2.1.-, 1.2.1.M10, 1.2.4.1
   NAD + CoA + Pyruvate => NADH + CO2 + Acetyl-CoA  (stroma)
   Genes: (AT2G34590 or PDH-E1 BETA [AT1G30120]) and (LTA2 [AT3G25860] or EMB3003 [AT1G34430]) and PDH-E1 ALPHA [AT1G01090] and (LPD1 [AT3G16950] or AT4G16155)

Glycerophospholipid metabolism
1. sn-Glycerol-3-phosphate:NAD+ 2-oxidoreductase, EC 1.1.1.8, 1.1.1.94
   NAD + Glycerol-3-phosphate => NADH + H+ + Glycerone-phosphate  (stroma)
   Genes: GLY1 [AT2G40690] or GPDHp [AT5G40610]
2. sn-Glycerol-3-phosphate:NAD+ 2-oxidoreductase, EC 1.1.1.8, 1.1.1.94
   NADH + H+ + Glycerone-phosphate => NAD + Glycerol-3-phosphate  (stroma)

L-valine degradation I
1. 3-Methyl-2-oxobutanoate:NAD+ oxidoreductase, EC 1.2.1.25
   NAD + CoA + 3-Methyl-2-oxobutanoate => NADH + CO2 + Isobutyryl-CoA  (stroma)
   Genes: AT1G21400
2. 3-Methyl-2-oxobutanoate:NAD+ oxidoreductase, EC 1.2.1.25
   NADH + CO2 + Isobutyryl-CoA => NAD + CoA + 3-Methyl-2-oxobutanoate  (stroma)

L-leucine degradation I
1. 4-Methyl-2-oxopentanoate:NAD+ oxidoreductase, EC 1.2.1.25
   NAD + CoA + 4MOP => NADH + CO2 + Isovaleryl-CoA  (stroma)
   Genes: AT1G21400
2. 4-Methyl-2-oxopentanoate:NAD+ oxidoreductase, EC 1.2.1.25
   NADH + CO2 + Isovaleryl-CoA => NAD + CoA + 4MOP  (stroma)

L-lysine biosynthesis I
1. L-Aspartate-4-semialdehyde hydro-lyase (adding pyruvate and, EC 4.2.1.52
   Pyruvate + L-Aspartate4-semialdehyde => 2 H2O + H+ + Dihydrodipicolinate  (stroma)
   Genes: DHDPS2 [AT2G45440] or DHDPS1 [AT3G60880]

Cyanoamino acid metabolism
1. 4-Hydroxymandelonitrile hydroxybenzaldehyde-lyase, EC 4.1.2.11
   (S)-4-Hydroxymandelonitrile => HCN + p-Hydroxybenzaldehyde  (stroma)
2. 4-Hydroxymandelonitrile hydroxybenzaldehyde-lyase, EC 4.1.2.11
   HCN + p-Hydroxybenzaldehyde => (S)-4-Hydroxymandelonitrile  (stroma)

Sulfur metabolism
1. AMP,sulfite:glutathione-disulfide oxidoreductase, EC 1.8.4.9
   AMP + H+ + Sulfite + Oxidized glutathione => 2 GSH + APS  (stroma)
   Genes: APR1 [AT4G04610] or APR2 [AT1G62180]
2. AMP,sulfite:glutathione-disulfide oxidoreductase, EC 1.8.4.9
   2 GSH + APS => AMP + H+ + Sulfite + Oxidized glutathione  (stroma)

ophiobolin F biosynthesis
1. GGTT, EC 2.5.1.81
   Isopentenyldiphosphate + Geranylgeranyl diphosphate => PPi + H+ + pendp  (stroma)
   Genes: GPS1 [AT2G34630] or SPS2 [AT1G17050] or SPS1 [AT1G78510]

Monoterpenoid biosynthesis
1. geranyl-diphosphate diphosphate-lyase [(3S)-linalool-forming], EC 4.2.3.-, 4.2.3.25
   H2O + Geranyldiphosphate => PPi + H+ + (+)-Linalool  (stroma)
   Genes: TPS14 [AT1G61680]

ATP biosynthesis
1. ATP synthase (four protons for one ATP) (periplasm), EC 3.6.3.14, 7.1.2.2
   ADP [stroma] + Phosphate [stroma] + 4 H+ [thylakoid] => H2O [stroma] + ATP [stroma] + 3 H+ [stroma]
   Genes: atpA [ATCG00120] or atpB [ATCG00480] or ATPD [AT4G09650] or atpE [ATCG00470] or ATPC2 [AT1G15700] or ATPC1 [AT4G04640]

octane oxidation
1. fatty-acid--CoA ligase (octanoate), peroxisomal, EC 6.2.1.3
   ATP + CoA + octanoate => PPi + AMP + H+ + Octanoyl-CoA  (stroma)
   Genes: LACS9 [AT1G77590]

fatty acid salvage
1. fatty-acid--CoA ligase (decanoate), peroxisomal, EC 6.2.1.3
   ATP + CoA + Decanoate => PPi + AMP + H+ + Decanoyl-CoA  (stroma)
   Genes: LACS9 [AT1G77590]

heterolactic fermentation
1. rxn11040, EC 1.1.1.343, 1.1.1.44
   NAD + 6-Phospho-D-gluconate => NADH + CO2 + D-Ribulose5-phosphate  (stroma)
   Genes: AT1G64190
2. rxn11040, EC 1.1.1.343, 1.1.1.44
   NADH + CO2 + D-Ribulose5-phosphate => NAD + 6-Phospho-D-gluconate  (stroma)

Fructose and mannose metabolism
1. 6-phosphofructokinase (pyrophosphate), EC 2.7.1.90
   PPi + 6-O-phosphonato-beta-D-fructofuranose => Phosphate + H+ + 1,6-di-O-phosphonato-beta-D-fructofuranose  (stroma)
   Genes: AT1G12000
2. 6-phosphofructokinase (pyrophosphate), EC 2.7.1.90
   Phosphate + H+ + 1,6-di-O-phosphonato-beta-D-fructofuranose => PPi + 6-O-phosphonato-beta-D-fructofuranose  (stroma)

monoterpene biosynthesis
1. (E)-beta-ocimene synthase, EC 4.2.3.-, 4.2.3.106
   Geranyldiphosphate => PPi + H+ + beta-Ocimene  (stroma)
   Genes: TPS02 [AT4G16730]

L-isoleucine degradation I
1. rxn17744_d0_f, EC 1.2.1.-, 1.2.1.25
   NAD + CoA + 3MOP => NADH + CO2 + 2-Methylbutyryl-CoA  (stroma)
   Genes: AT1G21400
2. rxn17744_d0_r, EC 1.2.1.-, 1.2.1.25
   NADH + CO2 + 2-Methylbutyryl-CoA => NAD + CoA + 3MOP  (stroma)

L-methionine biosynthesis II (plants)
1. CYSPH-RXN, EC 2.5.1.-
   L-Cysteine + O-Phospho-L-homoserine => Phosphate + (2R)-2-azaniumyl-4-{[(2R)-2-azaniumyl-2-carboxylatoethyl]sulfanyl}butanoate  (stroma)
   Genes: MTO1 [AT3G01120]

superpathway of ammonia assimilation (plants)
1. L-glutamate:ferredoxin oxidoreductase (transaminating), EC 1.4.7.1
   2 L-Glutamate + 2 Oxidized-ferredoxins => 2-Oxoglutarate + L-Glutamine + 2 H+ + 2 Reduced-ferredoxins  (stroma)
   Genes: GLU2 [AT2G41220] or GLU1 [AT5G04140]
2. L-glutamate:ferredoxin oxidoreductase (transaminating), EC 1.4.7.1
   2-Oxoglutarate + L-Glutamine + 2 H+ + 2 Reduced-ferredoxins => 2 L-Glutamate + 2 Oxidized-ferredoxins  (stroma)

L-methionine biosynthesis I
1. 5-methyltetrahydropteroyltri-L-glutamate:L-homocysteine S-methyltransferase, EC 2.1.1.14
   Homocysteine + 5-Methyltetrahydropteroyltri-L-glutamate => L-Methionine + H4PteGlu3  (stroma)
   Genes: MS3 [AT5G20980]

NADH repair
1. (6R)-6beta-hydroxy-1,4,5,6-tetrahydronicotinamide-adenine-dinucleotide 6-epimerase, EC 5.1.99.-, 5.1.99.6
   (6R)-6-beta-hydroxy-1,4,5,6-tetrahydronicotinamide-adenine dinucleotide => (6S)-6-beta-Hydroxy-1,4,5,6-tetrahydronicotinamide-adenine dinucleotide  (stroma)
   Genes: PPOX [AT5G49970]
2. (6R)-6beta-hydroxy-1,4,5,6-tetrahydronicotinamide-adenine-dinucleotide 6-epimerase, EC 5.1.99.-, 5.1.99.6
   (6S)-6-beta-Hydroxy-1,4,5,6-tetrahydronicotinamide-adenine dinucleotide => (6R)-6-beta-hydroxy-1,4,5,6-tetrahydronicotinamide-adenine dinucleotide  (stroma)

NADPH repair (prokaryotes)
1. (6R)-6beta-hydroxy-1,4,5,6-tetrahydronicotinamide-adenine-dinucleotide-phosphate 6-epimerase, EC 5.1.99.-, 5.1.99.6
   (6R)-6beta-Hydroxy-1,4,5,6-tetrahydronicotinamide-adenine dinucleotide phosphate => (6S)-6-beta-Hydroxy-1,4,5,6-tetrahydronicotinamide-adenine dinucleotide 2'-phosphate  (stroma)
   Genes: PPOX [AT5G49970]
2. (6R)-6beta-hydroxy-1,4,5,6-tetrahydronicotinamide-adenine-dinucleotide-phosphate 6-epimerase, EC 5.1.99.-, 5.1.99.6
   (6S)-6-beta-Hydroxy-1,4,5,6-tetrahydronicotinamide-adenine dinucleotide 2'-phosphate => (6R)-6beta-Hydroxy-1,4,5,6-tetrahydronicotinamide-adenine dinucleotide phosphate  (stroma)

plastoquinol-9 biosynthesis I
1. RXN-2762, EC 2.1.1.-
   S-Adenosyl-L-methionine + 2-Methyl-6-solanyl-1,4-benzoquinol => S-Adenosyl-homocysteine + H+ + Plastoquinol-9  (stroma)
   Genes: APG1 [AT3G63410]

gamma-linolenate biosynthesis II (animals)
1. RXN-9673, EC 6.2.1.3
   ATP + CoA + Linoleate => PPi + AMP + H+ + Linoleoyl-CoA  (stroma)
   Genes: LACS9 [AT1G77590]

molybdenum cofactor biosynthesis
1. IscS, EC 2.8.1.7
   L-Cysteine + -Cys- => L-Alanine + 3-disulfanylalanine residue  (stroma)
   Genes: CPNIFS [AT1G08490]
2. IscS, EC 2.8.1.7
   L-Alanine + 3-disulfanylalanine residue => L-Cysteine + -Cys-  (stroma)

methylerythritol phosphate pathway II
1. (E)-4-hydroxy-3-methylbut-2-en-1-yl-diphosphate:oxidized ferredoxin oxidoreductase, EC 1.17.7.1
   H2O + 1-Hydroxy-2-methyl-2-butenyl 4-diphosphate + 2 Oxidized-ferredoxins => 2 H+ + 2-C-methyl-D-erythritol2-4-cyclodiphosphate + 2 Reduced-ferredoxins  (stroma)
   Genes: HDS [AT5G60600]
2. (E)-4-hydroxy-3-methylbut-2-en-1-yl-diphosphate:oxidized ferredoxin oxidoreductase, EC 1.17.7.1
   2 H+ + 2-C-methyl-D-erythritol2-4-cyclodiphosphate + 2 Reduced-ferredoxins => H2O + 1-Hydroxy-2-methyl-2-butenyl 4-diphosphate + 2 Oxidized-ferredoxins  (stroma)

thiazole biosynthesis III (eukaryotes)
1. RXNQT-4300
   NAD + Glycine + L-Cysteine => 3 H2O + L-Alanine + Nicotinamide + 2-carboxylate-4-methyl-5-beta-(ethyl adenosine 5-diphosphate) thiazole  (stroma)
   Genes: THI1 [AT5G54770]
2. RXNQT-4301
   H2O + 2-carboxylate-4-methyl-5-beta-(ethyl adenosine 5-diphosphate) thiazole => CO2 + AMP + H+ + 4-Methyl-5--2-phosphoethyl-thiazole  (stroma)
   Genes: THI1 [AT5G54770]

assimilatory sulfate reduction II
1. SULFITE-REDUCTASE-FERREDOXIN-RXN, EC 1.8.7.1
   3 H2O + H2S + 6 Oxidized-ferredoxins => 6 H+ + Sulfite + 6 Reduced-ferredoxins  (stroma)
   Genes: SIR [AT5G04590]
2. SULFITE-REDUCTASE-FERREDOXIN-RXN, EC 1.8.7.1
   6 H+ + Sulfite + 6 Reduced-ferredoxins => 3 H2O + H2S + 6 Oxidized-ferredoxins  (stroma)

thioredoxin pathway
1. NADP-thioredoxin reductase, EC 1.8.1.9
   NADP + Red-Thioredoxin => NADPH + H+ + Ox-Thioredoxin  (stroma)
   Genes: NTRC [AT2G41680]
2. NADP-thioredoxin reductase, EC 1.8.1.9
   NADPH + H+ + Ox-Thioredoxin => NADP + Red-Thioredoxin  (stroma)

Sesquiterpenoid and triterpenoid biosynthesis
1. (2E,6E)-farnesyl-diphosphate diphosphate-lyase(alpha-farnesene-forming), EC 4.2.3.46
   Farnesyldiphosphate => PPi + H+ + alpha-Farnesene  (stroma)
   Genes: TPS02 [AT4G16730]

ribose phosphorylation
1. ATP:D-ribose 5-phosphotransferase, EC 2.7.1.15
   ATP + beta-D-Ribofuranose => ADP + H+ + ribose-5-phosphate  (stroma)
   Genes: AT1G17160
2. ATP:D-ribose 5-phosphotransferase, EC 2.7.1.15
   ADP + H+ + ribose-5-phosphate => ATP + beta-D-Ribofuranose  (stroma)

sucrose degradation II (sucrose synthase)
1. NDP-glucose:D-fructose 2-alpha-D-glucosyltransferase, EC 2.4.1.13
   UDP-glucose + FRUCTOSE => UDP + Sucrose  (stroma)
   Genes: SUS2 [AT5G49190]
2. NDP-glucose:D-fructose 2-alpha-D-glucosyltransferase, EC 2.4.1.13
   UDP + Sucrose => UDP-glucose + FRUCTOSE  (stroma)

dhurrin degradation
1. rxn44037_d0_f
   H2O + Dhurrin => D-Glucose + (S)-4-Hydroxymandelonitrile  (stroma)
2. rxn44037_d0_r
   D-Glucose + (S)-4-Hydroxymandelonitrile => H2O + Dhurrin  (stroma)

nitrate reduction II (assimilatory)
1. ammonia:ferredoxin oxidoreductase, EC 1.7.7.1
   7 H+ + Nitrite + 6 Reduced-ferredoxins => 2 H2O + NH3 + 6 Oxidized-ferredoxins  (stroma)